One subsystem of AGORA2 Streptococcus agalactiae MRI Z1 035, a genome-scale metabolic model of Streptococcus agalactiae MRI Z1 035, version 2.01: 14 reactions and 16 genes.

1. 5aizc decarboxylase, EC 4.1.1.21
   5-amino-1-(5-phospho-D-ribosyl)imidazole-4-carboxylate + H+ → 5-amino-1-(5-phospho-D-ribosyl)imidazole + CO2  (cytosol)
   Genes: (SAG0144_RS116005 and SAG0144_RS116010) or SAG0144_RS116005 or SAG0144_RS116010

2. 5-Hydroxyisourate amidohydrolase
   5-Hydroxyisourate + H2O ⇌ 5-Hydroxy-2-oxo-4-ureido-2,5-dihydro-1H-imidazole-5-carboxylate + H+  (cytosol)
   Genes: WP_000275479.1 or SAG0144_RS112515

3. Adenosine Deaminase, EC 3.5.4.4
   Adenosine + H2O + H+ → Inosine + Ammonium  (cytosol)
   Genes: SAG0144_RS116805 or WP_000189639.1

4. Purine-Nucleoside Phosphorylase (Inosine), EC 2.4.2.1, 2.4.2.15
   Inosine + phosphate ⇌ Hypoxanthine + alpha-D-Ribose 1-phosphate  (cytosol)
   Genes: (SAG0144_RS118835 or SAG0144_RS118825) or (deoD or WP_000173383.1)

5. Purine-Nucleoside Phosphorylase (Deoxyinosine), EC 2.4.2.1, 2.4.2.4
   Deoxyinosine + phosphate ⇌ 2-Deoxy-D-ribose 1-phosphate + Hypoxanthine  (cytosol)
   Genes: (SAG0144_RS118835 or SAG0144_RS118825) or (WP_000173383.1 or deoD)

6. Purine-Nucleoside Phosphorylase (Deoxyadenosine), EC 2.4.2.1
   2-deoxyadenosine + phosphate ⇌ 2-Deoxy-D-ribose 1-phosphate + Adenine  (cytosol)
   Genes: (SAG0144_RS118825 or SAG0144_RS118835) or (deoD or WP_000173383.1)

7. Purine-Nucleoside Phosphorylase (Deoxyguanosine), EC 2.4.2.1, 2.4.2.4
   Deoxyguanosine + phosphate ⇌ 2-Deoxy-D-ribose 1-phosphate + Guanine  (cytosol)
   Genes: (SAG0144_RS118835 or SAG0144_RS118825) or (WP_000173383.1 or deoD)

8. Guanine Deaminase, EC 3.5.4.3
   Guanine + H2O + H+ → Ammonium + Xanthine  (cytosol)
   Genes: WP_000189639.1 or SAG0144_RS116805

9. Xanthine hydrolysis
   H2O + Xanthine ⇌ 5-Ureido-4-imidazole carboxylate + H+  (cytosol)
   Genes: SAG0144_RS120880

10. xanthine phosphoribosyltransferase, EC 2.4.2.22, 2.4.2.8
   5-Phospho-alpha-D-ribose 1-diphosphate + Xanthine → Diphosphate + Xanthosine 5-phosphate  (cytosol)
   Genes: (hpt or SAG0144_RS119610) or (QOR44_RS05425 or SAG0144_RS118175)

11. Purine-Nucleoside Phosphorylase (Guanosine), EC 2.4.2.1, 2.4.2.15
   Guanosine + phosphate ⇌ Guanine + alpha-D-Ribose 1-phosphate  (cytosol)
   Genes: (SAG0144_RS118835 or SAG0144_RS118825) or (deoD or WP_000173383.1)

12. Purine nucleoside:orthophosphate ribosyltransferase
   Nebularine + phosphate ⇌ Purine + alpha-D-Ribose 1-phosphate  (cytosol)
   Genes: WP_000173383.1 or deoD

13. N-Formiminoglycine hydroxylase
   N-Formimidoylglycine ⇌ 4-Imidazolone + H2O + H+  (cytosol)
   Genes: SAG0144_RS120880

14. 5-Nucleotidase (IMP), EC 3.1.3.5, 3.1.3.99
   H2O + IMP → Inosine + phosphate  (cytosol)
   Genes: SAG0144_RS112065

Subsystem: Purine catabolism